Pathway: beta-Lactam resistance - Arthrobacter sp. FB24
KEGG pathway art01501
Organism: Arthrobacter sp. FB24 (Prokaryotes > Bacteria > Actinomycetota > Arthrobacter)
Derived from the reference map by orthology, which does not show that the pathway is active here.
Class: Human Diseases > Drug resistance: antimicrobial

Interactions and regulation (reference wiring, genes placed by orthology)
* beta-Lactam antibiotics inhibits Arth_1564 [ftsI].
* beta-Lactam antibiotics indirectly activates Arth_2822 [oppA] group (Arth_2822 [oppA], Arth_2821 [oppB], Arth_2820 [oppC], Arth_2819 [oppF]).
* beta-Lactam antibiotics activates Arth_1620 [blaR1].
* Arth_1620 [blaR1] inhibits Arth_1621 [blaI].
* Arth_2822 [oppA] group indirectly activates Arth_0505 [nagZ]/Arth_2890 [nagZ].
* Arth_0505 [nagZ]/Arth_2890 [nagZ] indirectly inhibits Arth_1621 [blaI].

Genes
* Arth_0505: gluconate kinase, SKI family [K01207; EC 3.2.1.52]
* Arth_2890: Beta-N-acetylhexosaminidase [K01207; EC 3.2.1.52]
* Arth_2822: extracellular solute-binding protein, family 5 [K15580]
* Arth_2821: binding-protein-dependent transport systems inner membrane component [K15581]
* Arth_2820: binding-protein-dependent transport systems inner membrane component [K15582]
* Arth_2819: ABC transporter related protein [K10823, K15583]
* Arth_1620: peptidase M48, Ste24p [K02172]
* Arth_1621: transcriptional repressor, CopY family [K02171]
* Arth_1564: peptidoglycan synthetase FtsI [K03587; EC 3.4.16.4]
